Model Exported from COBRA Toolbox (CarolinSchulte/bacteroid-metabolism): Glycine, serine, threonine metabolism
Organism: an organism or community that the file does not name
17 reactions and 17 genes.

1. L-O-Phosphoserine phosphohydrolase (rxn00420), EC 3.1.3.3
   H2O + phosphoserine => Phosphate + L-Serine  (cytosol_0)
   Genes: RL_RS16745
   Note: SerB essential for growth on minimal media according to Wheatley e al. 2017

2. serine hydroxymethyltransferase- SHMT (rxn00692), EC 2.1.2.1
   H2O + Glycine + 5-10-Methylenetetrahydrofolate <=> L-Serine + Tetrahydrofolate  (cytosol_0)
   Genes: RL_RS08395
   Note: GlyA detected in bacteroid proteome; insertions cause growth defects on minimal media according to Wheatley et al. 2017

3. serine O-acetyltransferase (rxn00423), EC 2.3.1.30
   Acetyl-CoA + L-Serine => CoA + O-Acetyl-L-serine  (cytosol_0)
   Genes: RL_RS11450

4. S-aminomethyldihydrolipoylprotein:(6S)-tetrahydrofolate (rxn06600), EC 2.1.2.10
   Tetrahydrofolate + S-Aminomethyldihydrolipoylprotein => NH3 + 5-10-Methylenetetrahydrofolate + Dihydrolipolprotein  (cytosol_0)
   Genes: RL_RS13255
   Note: GcvT detected in bacteroid proteome

5. dihydrolipoylprotein:NAD+ oxidoreductase (rxn06493), EC 1.8.1.4
   NAD + Dihydrolipolprotein <=> NADH + H+ + Lipoylprotein  (cytosol_0)
   Genes: RL_RS11630 and RL_RS22840
   Note: LpdA1 and LpdA2 detected in bacteroid proteome; insertions in both genes cause growth defects on minimal media according to Wheatley et al. 2017

6. glycine:lipoylprotein oxidoreductase (decarboxylating and (rxn06377), EC 1.4.4.2
   Glycine + H+ + Lipoylprotein => CO2 + S-Aminomethyldihydrolipoylprotein  (cytosol_0)
   Genes: RL_RS13265
   Note: GcvP detected in bacteroid proteome

7. 3-phospho-glycerate dehydrogenase (rxn01101), EC 1.1.1.95
   NAD + 3-Phosphoglycerate <=> NADH + H+ + 3-Phosphonooxypyruvate  (cytosol_0)
   Genes: RL_RS20430
   Note: Protein detected in bacteroid proteome; gene essential for growth on minimal media according to Wheatley et al. 2017

8. phosphoserine aminotransferase (rxn02914), EC 2.6.1.52
   2-Oxoglutarate + phosphoserine <=> L-Glutamate + 3-Phosphonooxypyruvate  (cytosol_0)
   Genes: RL_RS20435
   Note: SerC detected in bacteroid proteome; gene essential for growth on minimal media according to Wheatley et al. 2017

9. homoserine dehydrogenase (rxn01301), EC 1.1.1.3
   NAD + L-Homoserine <=> NADH + H+ + L-Aspartate4-semialdehyde  (cytosol_0)
   Genes: RL_RS10880
   Note: Hom1 identified in bacteroid proteome; gene essential for growth on minimal media according to Wheatley et al. 2017

10. homoserine kinase (rxn01300), EC 2.7.1.39
   ATP + L-Homoserine => ADP + H+ + O-Phospho-L-homoserine  (cytosol_0)
   Genes: RL_RS05355
   Note: ThrB identified in bacteroid proteome; gene essential for growth on minimal media according to Wheatley et al. 2017

11. threonine synthase (rxn01069), EC 4.2.3.1
   H2O + O-Phospho-L-homoserine => Phosphate + L-Threonine  (cytosol_0)
   Genes: RL_RS05510
   Note: gene essential for growth on minimal media according to Wheatley et al. 2017

12. L-Threonine acetaldehyde-lyase (rxn00541), EC 4.1.2.5
   L-Threonine <=> Glycine + Acetaldehyde  (cytosol_0)
   Genes: RL_RS21085
   Note: LtaE detected in bacteroid proteome

13. Succinyl-CoA:glycine C-succinyl-transferase(decarboxylating) (rxn00274), EC 2.3.1.29
   Acetyl-CoA + Glycine <=> CoA + L-2-Amino-acetoacetate  (cytosol_0)
   Genes: RL_RS17545
   Note: Kbl detected in bacteroid proteome

14. L-Threonine:NAD+ oxidoreductase (rxn01068), EC 1.1.1.103
   NAD + L-Threonine <=> NADH + H+ + L-2-Amino-acetoacetate  (cytosol_0)
   Genes: RL_RS17540
   Note: Tdh detected in bacteroid proteome

15. L-2-amino-3-oxobutanoate decarboxylation (spontaneous) (rxn02666), EC 1.1.1.381
   H+ + L-2-Amino-acetoacetate => CO2 + Aminoacetone  (cytosol_0)
   Genes: none (spontaneous)

16. Aminoacetone:oxygen oxidoreductase(deaminating)(flavin-containing) (rxn01833), EC 1.4.3.21
   H2O + O2 + Aminoacetone => NH3 + H2O2 + 2-Oxopropanal  (cytosol_0)
   Genes: RL_RS15680

17. threonine dehydratase (rxn00737), EC 4.3.1.19
   L-Threonine => NH3 + 2-Oxobutyrate  (cytosol_0)
   Genes: RL_RS20910
   Note: TdcB1 detected in bacteroid proteome

Genes: RL_RS17545, RL_RS16745, RL_RS21085, RL_RS08395, RL_RS20910, RL_RS17540, RL_RS20430, RL_RS15680, RL_RS20435, RL_RS13265, RL_RS11630, RL_RS22840, RL_RS13255, RL_RS11450, RL_RS10880, RL_RS05355, RL_RS05510